Metabolic pathways - Klebsiella michiganensis M1 (part 10 of 11)
KEGG pathway kom01100
Organism: Klebsiella michiganensis M1 (Prokaryotes > Bacteria > Enterobacteria > Klebsiella)
The steps and any description are KEGG's general ones. This genome's genes are matched to them by orthology.

Further reactions:
  D-Tagatose 6-phosphate <=> D-Tagatose 1,6-bisphosphate. ITP + D-Tagatose 6-phosphate <=> IDP + D-Tagatose 1,6-bisphosphate (R03239, EC 2.7.1.11). Catalysed by 6-phosphofructokinase 1: HR38_05510, HR38_05800; 6-phosphofructokinase 2: HR38_21240.
  myo-Inositol 4-phosphate <=> myo-Inositol. myo-Inositol 4-phosphate + H2O <=> myo-Inositol + Orthophosphate (R01186, EC 3.1.3.25). Catalysed by myo-inositol-1(or 4)-monophosphatase: HR38_12775, HR38_25535.
  Glycerone <=> Glycerone phosphate. Phosphoenolpyruvate + Glycerone <=> Pyruvate + Glycerone phosphate (R01012, EC 2.7.1.121). Catalysed by phosphoenolpyruvate---glycerone phosphotransferase subunit DhaK: HR38_01770, HR38_29215, HR38_29640, HR38_29665; phosphoenolpyruvate---glycerone phosphotransferase subunit DhaL: HR38_01775, HR38_29195, HR38_29645, HR38_29660; phosphoenolpyruvate---glycerone phosphotransferase subunit DhaM: HR38_01780, HR38_29190.
  Glycerone <=> Glycerol. Glycerol + NAD+ <=> Glycerone + NADH + H+ (R01034, EC 1.1.1.6). Catalysed by glycerol dehydrogenase: gldA (HR38_01760), gldA (HR38_05885), gldA (HR38_29220).
  4-Aminobutyraldehyde <=> 4-Aminobutanoate. 4-Aminobutyraldehyde + NAD+ + H2O <=> 4-Aminobutanoate + NADH + H+ (R02549, EC 1.2.1.19). Catalysed by aminobutyraldehyde dehydrogenase: HR38_18080.
  N-Methylputrescine <=> 1-Methylpyrrolinium. N-Methylputrescine + Oxygen + H+ <=> 1-Methylpyrrolinium + Hydrogen peroxide + Ammonia (R04027, EC 1.4.3.21). Catalysed by primary-amine oxidase: tynA.
  Putrescine <=> N-Acetylputrescine. Acetyl-CoA + Putrescine <=> CoA + N-Acetylputrescine (R01154, EC 2.3.1.57). Catalysed by diamine N-acetyltransferase: HR38_19835.
  Putrescine <=> 4-Aminobutyraldehyde. Putrescine + 2-Oxoglutarate <=> 4-Aminobutyraldehyde + L-Glutamate (R01155, EC 2.6.1.82). Catalysed by putrescine aminotransferase: HR38_01800.
  3,4-Dihydroxymandelaldehyde <=> 3,4-Dihydroxyphenylethyleneglycol. 3,4-Dihydroxyphenylethyleneglycol + NAD+ <=> 3,4-Dihydroxymandelaldehyde + NADH + H+ (R04880, EC 1.1.1.1). Catalysed by alcohol dehydrogenase: HR38_05710; S-(hydroxymethyl)glutathione dehydrogenase / alcohol dehydrogenase: HR38_01335, HR38_17925; acetaldehyde dehydrogenase / alcohol dehydrogenase: HR38_21320.
  Creatine <=> Sarcosine. Creatine + H2O <=> Sarcosine + Urea (R01566, EC 3.5.3.3). Catalysed by creatinase: HR38_27865.
  Creatinine <=> Creatine. Creatinine + H2O <=> Creatine (R01884, EC 3.5.2.10). Catalysed by creatinine amidohydrolase: HR38_19145.
  Creatinine <=> N-Methylhydantoin. Creatinine + H2O <=> N-Methylhydantoin + Ammonia (R02922, EC 3.5.4.21). Catalysed by cytosine/creatinine deaminase: HR38_03125.
  L-Glutamate 5-semialdehyde <=> L-Glutamate. L-Glutamate 5-semialdehyde + NAD+ + H2O <=> L-Glutamate + NADH + H+ (R00245, EC 1.2.1.88). Catalysed by RHH-type transcriptional regulator, proline utilization regulon repressor / proline dehydrogenase / delta 1-pyrroline-5-carboxylate dehydrogenase: putA.
  3'-Phosphoadenylyl sulfate <=> Adenylyl sulfate. 3'-Phosphoadenylyl sulfate + H2O <=> Adenylyl sulfate + Orthophosphate (R00508, EC 3.1.3.7). Catalysed by 3'(2'), 5'-bisphosphate nucleotidase: HR38_07745.
  Galactitol <=> Galactitol 1-phosphate. Galactitol + Protein N(pi)-phospho-L-histidine <=> Galactitol 1-phosphate + Protein histidine (R05570, EC 2.7.1.200). Catalysed by galactitol PTS system EIIA component: HR38_29690; galactitol PTS system EIIB component: HR38_29685; galactitol PTS system EIIC component: gatC (HR38_19305), HR38_29680.
  D-Galactose <=> D-Tagatose (R13545, EC 5.3.1.4). Catalysed by L-arabinose isomerase: HR38_09490.
  UDP-L-arabinose <=> UDP-L-arabinofuranose (R09009, EC 5.4.99.9). Catalysed by UDP-galactopyranose mutase: HR38_23175.
  Lactose <=> alpha-D-Glucose + D-Galactose. Lactose + H2O <=> alpha-D-Glucose + D-Galactose (R01678, EC 3.2.1.23). Catalysed by beta-galactosidase: lacZ (HR38_19715), lacZ (HR38_28790), lacZ (HR38_29280); evolved beta-galactosidase subunit alpha: ebgA (HR38_01815); evolved beta-galactosidase subunit beta: ebgC (HR38_01820).
  Raffinose <=> Sucrose. Raffinose + H2O <=> D-Galactose + Sucrose (R01103, EC 3.2.1.22). Catalysed by alpha-galactosidase: HR38_14960; alpha-galactosidase: HR38_05590.
  Raffinose <=> Melibiose. Raffinose + H2O <=> Melibiose + D-Fructose (R02410, EC 3.2.1.26). Catalysed by beta-fructofuranosidase: HR38_00220, HR38_05690, HR38_12110.
  Melibiose <=> D-Glucose. Melibiose + H2O <=> D-Galactose + D-Glucose (R01101, EC 3.2.1.22). Catalysed by alpha-galactosidase: HR38_14960; alpha-galactosidase: HR38_05590.
  Stachyose <=> D-Gal alpha 1->6D-Gal alpha 1->6D-Glucose. Stachyose + H2O <=> D-Gal alpha 1->6D-Gal alpha 1->6D-Glucose + D-Fructose (R03635, EC 3.2.1.26). Catalysed by beta-fructofuranosidase: HR38_00220, HR38_05690, HR38_12110.
  D-Gal alpha 1->6D-Gal alpha 1->6D-Glucose <=> D-Galactose. D-Gal alpha 1->6D-Gal alpha 1->6D-Glucose + H2O <=> D-Galactose + Melibiose (R05549, EC 3.2.1.22). Catalysed by alpha-galactosidase: HR38_14960; alpha-galactosidase: HR38_05590.
  Raffinose <=> Stachyose. Stachyose + H2O <=> Raffinose + D-Galactose (R03634, EC 3.2.1.22). Catalysed by alpha-galactosidase: HR38_14960; alpha-galactosidase: HR38_05590.
  sn-Glycerol 3-phosphate <=> Glycerone phosphate. sn-Glycerol 3-phosphate + NAD+ <=> Glycerone phosphate + NADH + H+ (R00842, EC 1.1.1.94). Catalysed by glycerol-3-phosphate dehydrogenase (NAD(P)+): HR38_04300.
  sn-Glycerol 3-phosphate <=> Glycerone phosphate. sn-Glycerol 3-phosphate + NADP+ <=> Glycerone phosphate + NADPH + H+ (R00844, EC 1.1.1.94). Catalysed by glycerol-3-phosphate dehydrogenase (NAD(P)+): HR38_04300.
  sn-Glycerol 3-phosphate <=> Glycerol. ATP + Glycerol <=> ADP + sn-Glycerol 3-phosphate (R00847, EC 2.7.1.30). Catalysed by glycerol kinase: glpK (HR38_04565), HR38_12610.
  sn-Glycerol 3-phosphate <=> Glycerone phosphate. sn-Glycerol 3-phosphate + FAD <=> Glycerone phosphate + FADH2 (R00848, EC 1.1.5.3). Catalysed by glycerol-3-phosphate dehydrogenase: glpD (HR38_03280), HR38_24300; glycerol-3-phosphate dehydrogenase subunit B: HR38_24305; glycerol-3-phosphate dehydrogenase subunit C: glpC (HR38_24310).
  sn-Glycerol 3-phosphate <=> 1-Acyl-sn-glycerol 3-phosphate. Acyl phosphate + sn-Glycerol 3-phosphate <=> 1-Acyl-sn-glycerol 3-phosphate + Orthophosphate (R12241, EC 2.3.1.275). Catalysed by acyl phosphate:glycerol-3-phosphate acyltransferase: HR38_01670.
  1-Organyl-2-lyso-sn-glycero-3-phosphocholine <=> 1-Radyl-2-acyl-sn-glycero-3-phosphocholine. 1-Radyl-2-acyl-sn-glycero-3-phosphocholine + H2O <=> 1-Organyl-2-lyso-sn-glycero-3-phosphocholine + Carboxylate (R07387, EC 3.1.1.4). Catalysed by phospholipase A1/A2: HR38_06310.
  1,2-Diacyl-sn-glycerol <=> Phosphatidate. ATP + 1,2-Diacyl-sn-glycerol <=> ADP + Phosphatidate (R02240, EC 2.7.1.107). Catalysed by diacylglycerol kinase (ATP): HR38_06935.
  N-Acetyl-D-glucosamine 6-phosphate <=> D-Glucosamine 6-phosphate. N-Acetyl-D-glucosamine 6-phosphate + H2O <=> D-Glucosamine 6-phosphate + Acetate (R02059, EC 3.5.1.25). Catalysed by N-acetylglucosamine-6-phosphate deacetylase: nagA (HR38_13125).
  N-Acetyl-D-glucosamine 6-phosphate <=> N-Acetyl-D-mannosamine 6-phosphate (R02087, EC 5.1.3.9). Catalysed by N-acylglucosamine-6-phosphate 2-epimerase: HR38_02435.
  N-Acetyl-D-glucosamine 6-phosphate <=> N-Acetylmuramic acid 6-phosphate. (R)-Lactate + N-Acetyl-D-glucosamine 6-phosphate <=> N-Acetylmuramic acid 6-phosphate + H2O (R08555, EC 4.2.1.126). Catalysed by N-acetylmuramic acid 6-phosphate etherase: murQ (HR38_04775), HR38_19990.
  3-(Methylthio)propanoate <=> 1,2-Dihydroxy-5-(methylthio)pent-1-en-3-one. 1,2-Dihydroxy-5-(methylthio)pent-1-en-3-one + Oxygen <=> 3-(Methylthio)propanoate + Formate + CO (R07363, EC 1.13.11.53). Catalysed by 1,2-dihydroxy-3-keto-5-methylthiopentene dioxygenase: HR38_12850.
  Ethylene glycol <=> Glycolaldehyde. Ethylene glycol + NAD+ <=> Glycolaldehyde + NADH + H+ (R01781, EC 1.1.1.77). Catalysed by lactaldehyde reductase: HR38_26965.
  Phytic acid <=> Inositol 1,2,3,5,6-pentakisphosphate. Phytic acid + H2O <=> Inositol 1,2,3,5,6-pentakisphosphate + Orthophosphate (R03372, EC 3.1.3.26). Catalysed by 4-phytase / acid phosphatase: HR38_12765.
  Lactosylceramide <=> Globotriaosylceramide. H2O + Globotriaosylceramide <=> D-Galactose + Lactosylceramide (R05961, EC 3.2.1.22). Catalysed by alpha-galactosidase: HR38_14960; alpha-galactosidase: HR38_05590.
  Pectate <=> D-Galacturonate. Pectate + H2O <=> D-Galacturonate + Pectate (R01982, EC 3.2.1.15). Catalysed by polygalacturonase: HR38_10995.
  Pectate <=> 4-(4-Deoxy-alpha-D-gluc-4-enuronosyl)-D-galacturonate. Pectate <=> 4-(4-Deoxy-alpha-D-gluc-4-enuronosyl)-D-galacturonate + Pectate (R02361, EC 4.2.2.2, 4.2.2.9). Catalysed by pectate lyase: HR38_15355; pectate disaccharide-lyase: HR38_05185.
  4-(4-Deoxy-alpha-D-gluc-4-enuronosyl)-D-galacturonate <=> 5-Dehydro-4-deoxy-D-glucuronate. 4-(4-Deoxy-alpha-D-gluc-4-enuronosyl)-D-galacturonate <=> 2 5-Dehydro-4-deoxy-D-glucuronate (R04382, EC 4.2.2.6). Catalysed by oligogalacturonide lyase: HR38_00210, HR38_00245.
  Digalacturonate <=> 4-Deoxy-L-threo-hex-4-enopyranuronate. Digalacturonate <=> 4-Deoxy-L-threo-hex-4-enopyranuronate + D-Galacturonate (R13198, EC 4.2.2.6). Catalysed by oligogalacturonide lyase: HR38_00210, HR38_00245.
  4-Deoxy-L-threo-hex-4-enopyranuronate <=> 5-Dehydro-4-deoxy-D-glucuronate (R13196, EC 4.2.99.25). Catalysed by unsaturated pyranuronate lyase: HR38_00185.
  Ethanolamine <=> Acetaldehyde. Ethanolamine <=> Acetaldehyde + Ammonia (R00749, EC 4.3.1.7). Catalysed by ethanolamine ammonia-lyase large subunit: HR38_10985, HR38_25120; ethanolamine ammonia-lyase small subunit: HR38_10980, HR38_25115; ethanolamine utilization protein EutA: eutA (HR38_25125).
  CDP-diacylglycerol <=> Phosphatidylglycerophosphate. CDP-diacylglycerol + sn-Glycerol 3-phosphate <=> CMP + Phosphatidylglycerophosphate (R01801, EC 2.7.8.5). Catalysed by CDP-diacylglycerol---glycerol-3-phosphate 3-phosphatidyltransferase: HR38_22415.
  Phosphatidylglycerophosphate <=> Phosphatidylglycerol. Phosphatidylglycerophosphate + H2O <=> Phosphatidylglycerol + Orthophosphate (R02029, EC 3.1.3.27). Catalysed by phosphatidylglycerophosphatase A: HR38_11350; phosphatidylglycerophosphatase B: HR38_16715.
  Cardiolipin <=> Phosphatidylglycerol. 2 Phosphatidylglycerol <=> Cardiolipin + Glycerol (R07390, EC 2.7.8.-). Catalysed by cardiolipin synthase A/B: HR38_13810, cls (HR38_21275).
  D-Glucose 6-phosphate <=> D-Glucose. ATP + D-Glucose <=> ADP + D-Glucose 6-phosphate (R00299, EC 2.7.1.2). Catalysed by glucokinase: glk.
  D-Glucose 6-phosphate <=> D-Fructose 6-phosphate (R00771, EC 5.3.1.9). Catalysed by glucose-6-phosphate isomerase: pgi.
  Lactosylceramide <=> Glucosylceramide. Lactosylceramide + H2O <=> Glucosylceramide + D-Galactose (R03355, EC 3.2.1.23). Catalysed by beta-galactosidase: lacZ.
  Glutathione <=> Cys-Gly. Glutathione + H2O <=> Cys-Gly + L-Glutamate (R00494, EC 3.4.19.13). Catalysed by gamma-glutamyltranspeptidase / glutathione hydrolase: ggt (HR38_03350).
  Cys-Gly <=> Glycine + L-Cysteine. Cys-Gly + H2O <=> L-Cysteine + Glycine (R00899, EC 3.4.11.1, 3.4.11.2, 3.4.11.23, 3.4.13.-). Catalysed by leucyl aminopeptidase: HR38_08055, HR38_19360; aminopeptidase N: pepN (HR38_14640); dipeptidase D: HR38_10510; PepB aminopeptidase: HR38_25485.
  Glutathione <=> (5-L-Glutamyl)-L-amino acid. Glutathione + L-Amino acid <=> Cys-Gly + (5-L-Glutamyl)-L-amino acid (R01262, EC 2.3.2.2). Catalysed by gamma-glutamyltranspeptidase / glutathione hydrolase: ggt.
  Glutathione <=> R-S-Glutathione. RX + Glutathione <=> Halide + R-S-Glutathione (R03522, EC 2.5.1.18). Catalysed by glutathione S-transferase: HR38_03785, HR38_07075, HR38_14110, HR38_20320, HR38_24615.
  R-S-Glutathione <=> R-S-Cysteinylglycine. R-S-Glutathione + H2O <=> R-S-Cysteinylglycine + L-Glutamate (R03916, EC 2.3.2.2). Catalysed by gamma-glutamyltranspeptidase / glutathione hydrolase: ggt.
  R-S-Cysteinylglycine <=> S-Substituted L-cysteine. R-S-Cysteinylglycine + H2O <=> S-Substituted L-cysteine + Glycine (R04951, EC 3.4.11.1, 3.4.11.2, 3.4.11.23, 3.4.13.-). Catalysed by leucyl aminopeptidase: HR38_08055, HR38_19360; aminopeptidase N: pepN; dipeptidase D: HR38_10510; PepB aminopeptidase: HR38_25485.
  Glutathione disulfide <=> Glutathione. 2 Glutathione + NADP+ <=> Glutathione disulfide + NADPH + H+ (R00115, EC 1.8.1.7). Catalysed by glutathione reductase (NADPH): HR38_03780.
  Glutathione <=> 5-Oxoproline + Cys-Gly. Glutathione <=> Cys-Gly + 5-Oxoproline (R11861, EC 4.3.2.7). Catalysed by glutathione-specific gamma-glutamylcyclotransferase: HR38_21455.
  Glutathione disulfide <=> Glutathione. Hydrogen peroxide + 2 Glutathione <=> Glutathione disulfide + 2 H2O (R00274, EC 1.11.1.9). Catalysed by glutathione peroxidase: HR38_20175, btuE (HR38_21180).
  Tetrathionate <=> Thiosulfate. Tetrathionate + 2 e- <=> 2 Thiosulfate (R10150). Catalysed by tetrathionate reductase subunit A: HR38_19075; tetrathionate reductase subunit B: HR38_19065; tetrathionate reductase subunit C: HR38_19070.
  L-Fucose <=> L-Fuculose (R03163, EC 5.3.1.25, 5.3.1.3). Catalysed by L-fucose/D-arabinose isomerase: fucI (HR38_27400).
  L-Fuculose <=> L-Fuculose 1-phosphate. ATP + L-Fuculose <=> ADP + L-Fuculose 1-phosphate (R03241, EC 2.7.1.51). Catalysed by L-fuculokinase: HR38_27405.
  L-Fuculose 1-phosphate <=> Glycerone phosphate. L-Fuculose 1-phosphate <=> Glycerone phosphate + (S)-Lactaldehyde (R02262, EC 4.1.2.17). Catalysed by L-fuculose-phosphate aldolase: HR38_27390.
  Nitroalkane <=> Nitrite. Ethylnitronate + Oxygen + Reduced FMN <=> Acetaldehyde + Nitrite + FMN + H2O (R00025, EC 1.13.12.16). Catalysed by nitronate monooxygenase: HR38_19445.
  Peptide <=> L-Proline. Peptide + H2O <=> L-Proline + Peptide (R00135, EC 3.4.11.5). Catalysed by proline iminopeptidase: HR38_23395.
  (R)-Malate <=> Pyruvate. (R)-Malate + NAD+ <=> Pyruvate + CO2 + NADH + H+ (R00215, EC 1.1.1.83). Catalysed by tartrate dehydrogenase/decarboxylase / D-malate dehydrogenase: HR38_15425.
  (R,R)-Tartaric acid <=> Oxaloacetate. (R,R)-Tartaric acid <=> Oxaloacetate + H2O (R00339, EC 4.2.1.32). Catalysed by L(+)-tartrate dehydratase alpha subunit: HR38_02520; L(+)-tartrate dehydratase beta subunit: HR38_02515.
  4-Hydroxy-2-oxoglutarate <=> Glyoxylate. 4-Hydroxy-2-oxoglutarate <=> Pyruvate + Glyoxylate (R00470, EC 4.1.3.42). Catalysed by 2-dehydro-3-deoxyphosphogluconate aldolase / (4S)-4-hydroxy-2-oxoglutarate aldolase: HR38_22155.
  L-Asparagine <=> L-Aspartate. ATP + L-Aspartate + Ammonia <=> AMP + Diphosphate + L-Asparagine (R00483, EC 6.3.1.1). Catalysed by aspartate--ammonia ligase: HR38_05260.
  L-Asparagine <=> L-Aspartate. L-Asparagine + H2O <=> L-Aspartate + Ammonia (R00485, EC 3.5.1.1). Catalysed by L-asparaginase: HR38_16120, ansA (HR38_16345); L-asparaginase / beta-aspartyl-peptidase: HR38_14060.
  L-Asparagine <=> L-Aspartate. ATP + L-Aspartate + L-Glutamine + H2O <=> AMP + Diphosphate + L-Asparagine + L-Glutamate (R00578, EC 6.3.5.4). Catalysed by asparagine synthase (glutamine-hydrolysing): asnB (HR38_13110).
  ITP <=> IDP. ITP + H2O <=> IDP + Orthophosphate (R00719, EC 3.6.1.73). Catalysed by inosine/xanthosine triphosphatase: yjjX (HR38_09100).
  ITP <=> IMP. ITP + H2O <=> IMP + Diphosphate (R00720, EC 3.6.1.66). Catalysed by XTP/dITP diphosphohydrolase: HR38_01080; nucleoside triphosphate diphosphatase: mazG.
  ITP <=> IDP. ATP + IDP <=> ADP + ITP (R00722, EC 2.7.4.6). Catalysed by nucleoside-diphosphate kinase: HR38_25450.
  Ethanol <=> Acetaldehyde. Ethanol + NADP+ <=> Acetaldehyde + NADPH + H+ (R00746, EC 1.1.1.2). Catalysed by alcohol/geraniol dehydrogenase (NADP+): HR38_08150; alcohol dehydrogenase (NADP+): HR38_00675, HR38_04695.
  Ethanol <=> Acetaldehyde. Ethanol + NAD+ <=> Acetaldehyde + NADH + H+ (R00754, EC 1.1.1.1). Catalysed by alcohol dehydrogenase: HR38_05710; S-(hydroxymethyl)glutathione dehydrogenase / alcohol dehydrogenase: HR38_01335, HR38_17925; alcohol dehydrogenase: HR38_25135; acetaldehyde dehydrogenase / alcohol dehydrogenase: HR38_21320.
  Maltose 6'-phosphate <=> D-Glucose 6-phosphate. H2O + Maltose 6'-phosphate <=> D-Glucose + D-Glucose 6-phosphate (R00838, EC 3.2.1.122). Catalysed by maltose-6'-phosphate glucosidase: HR38_04980, HR38_22860.
  Mannitol <=> D-Fructose. Mannitol + NAD+ <=> D-Fructose + NADH + H+ (R00868, EC 1.1.1.11). Catalysed by D-arabinitol 4-dehydrogenase: HR38_23535.
  D-Sorbitol <=> D-Fructose. D-Sorbitol + NAD+ <=> D-Fructose + NADH + H+ (R00875, EC 1.1.1.14). Catalysed by L-iditol 2-dehydrogenase: HR38_16310.
  D-Ribose <=> D-Ribose 5-phosphate. ATP + D-Ribose <=> ADP + D-Ribose 5-phosphate (R01051, EC 2.7.1.15). Catalysed by ribokinase: HR38_00455, HR38_05300, HR38_19000.
  ADP-ribose <=> D-Ribose 5-phosphate. ADP-ribose + H2O <=> AMP + D-Ribose 5-phosphate (R01054, EC 3.6.1.13, 3.6.1.-). Catalysed by ADP-ribose diphosphatase: nudF (HR38_01565); ADP compounds hydrolase: nudE (HR38_03215).
  Butanal <=> Butanoyl-CoA. Butanal + CoA + NAD+ <=> Butanoyl-CoA + NADH + H+ (R01172, EC 1.2.1.10). Catalysed by acetaldehyde dehydrogenase / alcohol dehydrogenase: HR38_21320; acetaldehyde dehydrogenase: HR38_20970.
  2-Oxosuccinamate <=> Oxaloacetate. 2-Oxosuccinamate + H2O <=> Oxaloacetate + Ammonia (R00348, EC 3.5.1.3). Catalysed by omega-amidase: HR38_10435.
  Phenyllactate <=> Phenylpyruvate. Phenyllactate + NAD+ <=> Phenylpyruvate + NADH + H+ (R01370, EC 1.1.1.237). Catalysed by hydroxycarboxylate dehydrogenase B: HR38_17100, HR38_20840.
  Phenyllactate <=> Phenylpyruvate. Phenyllactate + NADP+ <=> Phenylpyruvate + NADPH + H+ (R01371, EC 1.1.1.237). Catalysed by hydroxycarboxylate dehydrogenase B: HR38_17100, HR38_20840.
  Acyl-[acyl-carrier protein] <=> trans-2,3-Dehydroacyl-[acyl-carrier protein]. Acyl-[acyl-carrier protein] + NADP+ <=> trans-2,3-Dehydroacyl-[acyl-carrier protein] + NADPH + H+ (R01404, EC 1.3.1.10). Catalysed by enoyl-[acyl-carrier protein] reductase I: HR38_16770.
  5-Methylcytosine <=> Thymine. 5-Methylcytosine + H2O <=> Thymine + Ammonia (R01411, EC 3.5.4.1). Catalysed by cytosine/creatinine deaminase: HR38_03125.
  1,4-beta-D-Xylan <=> D-Xylose. D-Xylose + 1,4-beta-D-Xylan <=> 1,4-beta-D-Xylan + H2O (R01433, EC 3.2.1.37). Catalysed by xylan 1,4-beta-xylosidase: HR38_01905, HR38_17225.
  2-Dehydro-3-deoxy-D-xylonate <=> Pyruvate. 2-Dehydro-3-deoxy-D-xylonate <=> Pyruvate + Glycolaldehyde (R01782, EC 4.1.2.28). Catalysed by 2-dehydro-3-deoxy-D-pentonate aldolase: HR38_03390.
  D-Xylose <=> D-Xylulose (R01432, EC 5.3.1.5). Catalysed by xylose isomerase: HR38_04120.
  Cob(I)alamin <=> Cobamide coenzyme. ATP + Cob(I)alamin <=> Triphosphate + Cobamide coenzyme (R01492, EC 2.5.1.154, 2.5.1.17). Catalysed by cob(I)alamin adenosyltransferase: HR38_29230; ethanolamine utilization cobalamin adenosyltransferase: HR38_25165; cob(I)alamin adenosyltransferase: HR38_13410, HR38_16670.
  Deoxycytidine <=> dCMP. dCMP + H2O <=> Deoxycytidine + Orthophosphate (R01664, EC 3.1.3.5, 3.1.3.89, 3.1.3.-). Catalysed by 5'-nucleotidase: HR38_13115; 5'/3'-nucleotidase: HR38_08385, surE; 5'-deoxynucleotidase: HR38_24540; pyrimidine 5'-nucleotidase: HR38_09005; 5'-nucleotidase / UDP-sugar diphosphatase: ushA.
  Pyridoxal <=> Pyridoxine. Pyridoxine + NADP+ <=> Pyridoxal + NADPH + H+ (R01708, EC 1.1.1.65). Catalysed by pyridoxine 4-dehydrogenase: HR38_00275.
  Pyridoxal <=> Pyridoxamine. Pyridoxamine + H2O + Oxygen <=> Pyridoxal + Ammonia + Hydrogen peroxide (R01710, EC 1.4.3.5). Catalysed by pyridoxamine 5'-phosphate oxidase: HR38_20335.
  Pyridoxal <=> Pyridoxine. Pyridoxine + Oxygen <=> Pyridoxal + Hydrogen peroxide (R01711, EC 1.4.3.5). Catalysed by pyridoxamine 5'-phosphate oxidase: HR38_20335.
  (R)-S-Lactoylglutathione <=> (R)-Lactate. (R)-S-Lactoylglutathione + H2O <=> Glutathione + (R)-Lactate (R01736, EC 3.1.2.6). Catalysed by hydroxyacylglutathione hydrolase: HR38_10410, HR38_14615.
  2-Keto-D-gluconic acid <=> D-Gluconic acid. D-Gluconic acid + NADP+ <=> 2-Keto-D-gluconic acid + NADPH + H+ (R01739, EC 1.1.1.215). Catalysed by glyoxylate/hydroxypyruvate/2-ketogluconate reductase: HR38_04040.
  O-Acetyl-L-homoserine <=> L-Homoserine. Acetyl-CoA + L-Homoserine <=> CoA + O-Acetyl-L-homoserine (R01776, EC 2.3.1.31). Catalysed by homoserine O-succinyltransferase/O-acetyltransferase: HR38_06710.
  Quinate <=> 3-Dehydroquinate. Quinate + PQQ <=> PQQH2 + 3-Dehydroquinate (R01873, EC 1.1.5.8). Catalysed by quinate dehydrogenase (quinone): HR38_17935, HR38_20615.
  O-Acetyl-L-homoserine <=> L-Homocysteine. O-Acetyl-L-homoserine + Thiosulfate + Thioredoxin + H+ <=> L-Homocysteine + Sulfite + Thioredoxin disulfide + Acetate (R02026). Catalysed by cystathionine gamma-synthase: HR38_05855.
  Mannitol <=> D-Mannitol 1-phosphate. D-Mannitol 1-phosphate + H2O <=> Mannitol + Orthophosphate (R02167, EC 3.1.3.22). Catalysed by mannitol-1-/sugar-/sorbitol-6-phosphatase: HR38_24550; mannitol-1-/sugar-/sorbitol-6-/2-deoxyglucose-6-phosphatase: HR38_16540, HR38_23520.
  D-Mannitol 1-phosphate <=> D-Fructose 6-phosphate. D-Mannitol 1-phosphate + NAD+ <=> D-Fructose 6-phosphate + NADH + H+ (R00758, EC 1.1.1.17). Catalysed by mannitol-1-phosphate 5-dehydrogenase: HR38_04255.
  Propane-1,2-diol <=> (S)-Lactaldehyde. Propane-1,2-diol + NAD+ <=> (S)-Lactaldehyde + NADH + H+ (R02257, EC 1.1.1.77). Catalysed by lactaldehyde reductase: HR38_26965.
  (S)-Lactaldehyde <=> (S)-Lactate. (S)-Lactaldehyde + NAD+ + H2O <=> (S)-Lactate + NADH + H+ (R01446, EC 1.2.1.22). Catalysed by lactaldehyde dehydrogenase / glycolaldehyde dehydrogenase: HR38_17865.
  (S)-Lactaldehyde <=> Methylglyoxal. (S)-Lactaldehyde + NAD+ <=> Methylglyoxal + NADH + H+ (R10715, EC 1.1.1.6). Catalysed by glycerol dehydrogenase: gldA.
  Arachidonate <=> Phosphatidylcholine. Phosphatidylcholine + H2O <=> 1-Acyl-sn-glycero-3-phosphocholine + Arachidonate (R01317, EC 3.1.1.4). Catalysed by phospholipase A1/A2: HR38_06310.
  Nicotinamide-beta-riboside <=> Nicotinamide. Nicotinamide-beta-riboside + Orthophosphate <=> Nicotinamide + alpha-D-Ribose 1-phosphate (R02294, EC 2.4.2.1). Catalysed by purine-nucleoside phosphorylase: HR38_24960; purine-nucleoside phosphorylase: deoD.
  Nicotinamide-beta-riboside <=> Nicotinamide D-ribonucleotide. Nicotinamide D-ribonucleotide + H2O <=> Nicotinamide-beta-riboside + Orthophosphate (R02323, EC 3.1.3.5). Catalysed by 5'-nucleotidase: HR38_13115; 5'/3'-nucleotidase: HR38_08385, surE; 5'-nucleotidase / UDP-sugar diphosphatase: ushA.
  Nicotinamide D-ribonucleotide <=> NAD+. NAD+ + H2O <=> AMP + Nicotinamide D-ribonucleotide (R00103, EC 3.6.1.22, 3.6.1.9). Catalysed by NAD+ diphosphatase: nudC; nucleoside triphosphate diphosphatase: mazG.
  Nicotinamide D-ribonucleotide <=> NAD+. ATP + Nicotinamide D-ribonucleotide <=> Diphosphate + NAD+ (R00137, EC 2.7.7.1, 2.7.7.18). Catalysed by nicotinate-nucleotide adenylyltransferase: HR38_12990; HTH-type transcriptional regulator, transcriptional repressor of NAD biosynthesis genes: HR38_09080.
  Nicotinamide D-ribonucleotide <=> Nicotinamide. Nicotinamide D-ribonucleotide + Diphosphate <=> Nicotinamide + 5-Phospho-alpha-D-ribose 1-diphosphate (R01271, EC 2.4.2.12). Catalysed by nicotinamide phosphoribosyltransferase: HR38_03050.
  Nicotinamide D-ribonucleotide <=> Nicotinate D-ribonucleotide. Nicotinamide D-ribonucleotide + H2O <=> Nicotinate D-ribonucleotide + Ammonia (R02322, EC 3.5.1.42). Catalysed by nicotinamide-nucleotide amidase: HR38_26645.
  Nicotinamide-beta-riboside <=> Nicotinamide D-ribonucleotide. ATP + Nicotinamide-beta-riboside <=> ADP + Nicotinamide D-ribonucleotide (R02324, EC 2.7.1.22). Catalysed by HTH-type transcriptional regulator, transcriptional repressor of NAD biosynthesis genes: HR38_09080.
  Propane-1,2-diol <=> Propanal. Propane-1,2-diol <=> Propanal + H2O (R02376, EC 4.2.1.28). Catalysed by propanediol dehydratase large subunit: pduC (HR38_27590); propanediol dehydratase medium subunit: pduD (HR38_27595); propanediol dehydratase small subunit: pduE (HR38_27600).
  Propane-1-ol <=> Propanal. Propane-1-ol + NAD+ <=> Propanal + NADH + H+ (R02377, EC 1.1.1.202). Catalysed by 1,3-propanediol dehydrogenase: HR38_29240; 1-propanol dehydrogenase: HR38_27650.
  L-Rhamnose <=> L-Rhamnulose (R02437, EC 5.3.1.14). Catalysed by L-rhamnose isomerase: HR38_05745.
  L-Rhamnulose <=> L-Rhamnulose 1-phosphate. ATP + L-Rhamnulose <=> ADP + L-Rhamnulose 1-phosphate (R03014, EC 2.7.1.5). Catalysed by rhamnulokinase: HR38_05750.
  L-Rhamnulose 1-phosphate <=> Glycerone phosphate. L-Rhamnulose 1-phosphate <=> Glycerone phosphate + (S)-Lactaldehyde (R02263, EC 4.1.2.19). Catalysed by rhamnulose-1-phosphate aldolase: HR38_05740.
  L-Rhamnonate <=> 2-Dehydro-3-deoxy-L-rhamnonate. L-Rhamnonate <=> 2-Dehydro-3-deoxy-L-rhamnonate + H2O (R03774, EC 4.2.1.90). Catalysed by L-rhamnonate dehydratase: HR38_24325.
  2-Dehydro-3-deoxy-L-rhamnonate <=> (S)-Lactaldehyde. 2-Dehydro-3-deoxy-L-rhamnonate <=> (S)-Lactaldehyde + Pyruvate (R02261, EC 4.1.2.53). Catalysed by 2-dehydro-3-deoxy-L-rhamnonate aldolase: HR38_24315.
  Deoxycytidine <=> Deoxyuridine. Deoxycytidine + H2O <=> Deoxyuridine + Ammonia (R02485, EC 3.5.4.5). Catalysed by cytidine deaminase: HR38_23850.
  Deoxyuridine <=> dUMP. ATP + Deoxyuridine <=> ADP + dUMP (R02099, EC 2.7.1.21). Catalysed by thymidine kinase: HR38_21325.
  Deoxyuridine <=> dUMP. dUMP + H2O <=> Deoxyuridine + Orthophosphate (R02102, EC 3.1.3.5, 3.1.3.89, 3.1.3.-). Catalysed by 5'-nucleotidase: HR38_13115; 5'/3'-nucleotidase: HR38_08385, surE; 5'-deoxynucleotidase: HR38_24540; pyrimidine 5'-nucleotidase: HR38_09005; 5'-nucleotidase / UDP-sugar diphosphatase: ushA.
  Deoxyuridine <=> Uracil. Deoxyuridine + Orthophosphate <=> Uracil + 2-Deoxy-D-ribose 1-phosphate (R02484, EC 2.4.2.3, 2.4.2.4, 2.4.2.1). Catalysed by uridine phosphorylase: HR38_06075, HR38_06370; thymidine phosphorylase: HR38_09045; purine-nucleoside phosphorylase: HR38_24960; purine-nucleoside phosphorylase: deoD.
  (R)-Lactaldehyde <=> Methylglyoxal. (R)-Lactaldehyde + NAD+ <=> Methylglyoxal + NADH + H+ (R02527, EC 1.1.1.79). Catalysed by glyoxylate/hydroxypyruvate reductase: ghrA, HR38_26345.
  (R)-S-Lactoylglutathione <=> Methylglyoxal. (R)-S-Lactoylglutathione <=> Glutathione + Methylglyoxal (R02530, EC 4.4.1.5). Catalysed by lactoylglutathione lyase: HR38_00465, HR38_20405, HR38_20580.
  Mannitol <=> D-Mannitol 1-phosphate. Protein N(pi)-phospho-L-histidine + Mannitol <=> Protein histidine + D-Mannitol 1-phosphate (R02704, EC 2.7.1.197). Catalysed by mannitol PTS system EIIA component: HR38_21650, HR38_22925; mannitol PTS system EIICBA or EIICB component: HR38_04250.
  beta-D-Fructose 6-phosphate <=> alpha-D-Glucose 6-phosphate. alpha-D-Glucose 6-phosphate <=> beta-D-Fructose 6-phosphate (R02740, EC 5.3.1.9). Catalysed by glucose-6-phosphate isomerase: pgi.
  2-Deoxy-D-ribose 1-phosphate <=> 2-Deoxy-D-ribose 5-phosphate (R02749, EC 5.4.2.7). Catalysed by phosphopentomutase: HR38_09050.
  2-Deoxy-D-ribose 5-phosphate <=> D-Glyceraldehyde 3-phosphate. 2-Deoxy-D-ribose 5-phosphate <=> D-Glyceraldehyde 3-phosphate + Acetaldehyde (R01066, EC 4.1.2.4). Catalysed by deoxyribose-phosphate aldolase: HR38_00440, HR38_09040.
  2-Deoxy-D-ribose 5-phosphate <=> Deoxyribose. 2-Deoxy-D-ribose 5-phosphate + ADP <=> Deoxyribose + ATP (R02750, EC 2.7.1.15). Catalysed by ribokinase: HR38_00455, HR38_05300, HR38_19000.
  3-Oxoacyl-[acyl-carrier protein] <=> (3R)-3-Hydroxyacyl-[acyl-carrier protein]. (3R)-3-Hydroxyacyl-[acyl-carrier protein] + NADP+ <=> 3-Oxoacyl-[acyl-carrier protein] + NADPH + H+ (R02767, EC 1.1.1.100). Catalysed by 3-oxoacyl-[acyl-carrier protein] reductase: HR38_00480, HR38_14940, fabG, HR38_19295, HR38_26990.
